A KEGG organism pathway
Organism: Papio anubis (olive baboon) (Eukaryotes > Animals > Mammals > Primates) (part 1 of 2)
The steps and any description are KEGG's general ones. This genome's genes are matched to them by orthology.

Reaction sequence 1
Step 1: Acetyl-[acyl-carrier protein] + Malonyl-[acyl-carrier protein] => Acetoacetyl-[acp]. Acetyl-[acyl-carrier protein] + Malonyl-[acyl-carrier protein] <=> Acetoacetyl-[acp] + CO2 + Acyl-carrier protein (R04355, EC 2.3.1.179, 2.3.1.85). Catalysed by fatty acid synthase, animal type: FASN (101013778); 3-oxoacyl-[acyl-carrier-protein] synthase II: OXSM (101012791).
Step 2: Acetoacetyl-[acp] => (3R)-3-Hydroxybutanoyl-[acyl-carrier protein]. (3R)-3-Hydroxybutanoyl-[acyl-carrier protein] + NADP+ <=> Acetoacetyl-[acp] + NADPH + H+ (R04533, EC 2.3.1.85, 1.1.1.-). Catalysed by fatty acid synthase, animal type: FASN; carbonyl reductase 4 / 3-oxoacyl-[acyl-carrier protein] reductase beta subunit: CBR4 (101020557).
Step 3: (3R)-3-Hydroxybutanoyl-[acyl-carrier protein] => But-2-enoyl-[acyl-carrier protein]. (3R)-3-Hydroxybutanoyl-[acyl-carrier protein] <=> But-2-enoyl-[acyl-carrier protein] + H2O (R04428, EC 2.3.1.85, 4.2.1.-). Catalysed by fatty acid synthase, animal type: FASN; 3-hydroxyacyl-thioester dehydratase, animal type: HTD2 (103875477).
Step 4: But-2-enoyl-[acyl-carrier protein] => Butyryl-[acp]. Butyryl-[acp] + NADP+ <=> But-2-enoyl-[acyl-carrier protein] + NADPH + H+ (R04430, EC 2.3.1.85, 1.3.1.-). Catalysed by fatty acid synthase, animal type: FASN; mitochondrial enoyl-[acyl-carrier protein] reductase / trans-2-enoyl-CoA reductase: MECR (101017534).
Step 5: Butyryl-[acp] + Malonyl-[acyl-carrier protein] => 3-Oxohexanoyl-[acp]. Butyryl-[acp] + Malonyl-[acyl-carrier protein] <=> 3-Oxohexanoyl-[acp] + CO2 + Acyl-carrier protein (R04952, EC 2.3.1.179, 2.3.1.85). Catalysed by fatty acid synthase, animal type: FASN; 3-oxoacyl-[acyl-carrier-protein] synthase II: OXSM.
Step 6: 3-Oxohexanoyl-[acp] => (3R)-3-Hydroxyhexanoyl-[acyl-carrier protein]. (3R)-3-Hydroxyhexanoyl-[acyl-carrier protein] + NADP+ <=> 3-Oxohexanoyl-[acp] + NADPH + H+ (R04953, EC 2.3.1.85, 1.1.1.-). Catalysed by fatty acid synthase, animal type: FASN; carbonyl reductase 4 / 3-oxoacyl-[acyl-carrier protein] reductase beta subunit: CBR4.
Step 7: (3R)-3-Hydroxyhexanoyl-[acyl-carrier protein] => trans-Hex-2-enoyl-[acp]. (3R)-3-Hydroxyhexanoyl-[acyl-carrier protein] <=> trans-Hex-2-enoyl-[acp] + H2O (R04954, EC 2.3.1.85, 4.2.1.-). Catalysed by fatty acid synthase, animal type: FASN; 3-hydroxyacyl-thioester dehydratase, animal type: HTD2.
Step 8: trans-Hex-2-enoyl-[acp] => Hexanoyl-[acp]. Hexanoyl-[acp] + NADP+ <=> trans-Hex-2-enoyl-[acp] + NADPH + H+ (R04956, EC 2.3.1.85, 1.3.1.-). Catalysed by fatty acid synthase, animal type: FASN; mitochondrial enoyl-[acyl-carrier protein] reductase / trans-2-enoyl-CoA reductase: MECR.
Step 9: Hexanoyl-[acp] + Malonyl-[acyl-carrier protein] => 3-Oxooctanoyl-[acp]. Hexanoyl-[acp] + Malonyl-[acyl-carrier protein] <=> 3-Oxooctanoyl-[acp] + CO2 + Acyl-carrier protein (R04957, EC 2.3.1.179, 2.3.1.85). Catalysed by fatty acid synthase, animal type: FASN; 3-oxoacyl-[acyl-carrier-protein] synthase II: OXSM.
Step 10: 3-Oxooctanoyl-[acp] => (3R)-3-Hydroxyoctanoyl-[acyl-carrier protein]. (3R)-3-Hydroxyoctanoyl-[acyl-carrier protein] + NADP+ <=> 3-Oxooctanoyl-[acp] + NADPH + H+ (R04536, EC 2.3.1.85, 1.1.1.-). Catalysed by fatty acid synthase, animal type: FASN; carbonyl reductase 4 / 3-oxoacyl-[acyl-carrier protein] reductase beta subunit: CBR4.
Step 11: (3R)-3-Hydroxyoctanoyl-[acyl-carrier protein] => trans-Oct-2-enoyl-[acp]. (3R)-3-Hydroxyoctanoyl-[acyl-carrier protein] <=> trans-Oct-2-enoyl-[acp] + H2O (R04537, EC 2.3.1.85, 4.2.1.-). Catalysed by fatty acid synthase, animal type: FASN; 3-hydroxyacyl-thioester dehydratase, animal type: HTD2.
Step 12: trans-Oct-2-enoyl-[acp] => Octanoyl-[acp]. Octanoyl-[acp] + NADP+ <=> trans-Oct-2-enoyl-[acp] + NADPH + H+ (R04959, EC 2.3.1.85, 1.3.1.-). Catalysed by fatty acid synthase, animal type: FASN; mitochondrial enoyl-[acyl-carrier protein] reductase / trans-2-enoyl-CoA reductase: MECR.
Step 13: Octanoyl-[acp] + Malonyl-[acyl-carrier protein] => 3-Oxodecanoyl-[acp]. Octanoyl-[acp] + Malonyl-[acyl-carrier protein] <=> 3-Oxodecanoyl-[acp] + CO2 + Acyl-carrier protein (R04960, EC 2.3.1.179, 2.3.1.85). Catalysed by fatty acid synthase, animal type: FASN; 3-oxoacyl-[acyl-carrier-protein] synthase II: OXSM.
Step 14: 3-Oxodecanoyl-[acp] => (3R)-3-Hydroxydecanoyl-[acyl-carrier protein]. (3R)-3-Hydroxydecanoyl-[acyl-carrier protein] + NADP+ <=> 3-Oxodecanoyl-[acp] + NADPH (R04534, EC 2.3.1.85, 1.1.1.-). Catalysed by fatty acid synthase, animal type: FASN; carbonyl reductase 4 / 3-oxoacyl-[acyl-carrier protein] reductase beta subunit: CBR4.
Step 15: (3R)-3-Hydroxydecanoyl-[acyl-carrier protein] => trans-Dec-2-enoyl-[acp]. (3R)-3-Hydroxydecanoyl-[acyl-carrier protein] <=> trans-Dec-2-enoyl-[acp] + H2O (R04535, EC 2.3.1.85, 4.2.1.-). Catalysed by fatty acid synthase, animal type: FASN; 3-hydroxyacyl-thioester dehydratase, animal type: HTD2.
Step 16: trans-Dec-2-enoyl-[acp] => Decanoyl-[acp]. Decanoyl-[acp] + NADP+ <=> trans-Dec-2-enoyl-[acp] + NADPH + H+ (R04962, EC 2.3.1.85, 1.3.1.-). Catalysed by fatty acid synthase, animal type: FASN; mitochondrial enoyl-[acyl-carrier protein] reductase / trans-2-enoyl-CoA reductase: MECR.
Step 17: Decanoyl-[acp] + Malonyl-[acyl-carrier protein] => 3-Oxododecanoyl-[acp]. Decanoyl-[acp] + Malonyl-[acyl-carrier protein] <=> 3-Oxododecanoyl-[acp] + CO2 + Acyl-carrier protein (R04963, EC 2.3.1.179, 2.3.1.85). Catalysed by fatty acid synthase, animal type: FASN; 3-oxoacyl-[acyl-carrier-protein] synthase II: OXSM.
Step 18: 3-Oxododecanoyl-[acp] => (3R)-3-Hydroxydodecanoyl-[acyl-carrier protein]. (3R)-3-Hydroxydodecanoyl-[acyl-carrier protein] + NADP+ <=> 3-Oxododecanoyl-[acp] + NADPH + H+ (R04964, EC 2.3.1.85, 1.1.1.-). Catalysed by fatty acid synthase, animal type: FASN; carbonyl reductase 4 / 3-oxoacyl-[acyl-carrier protein] reductase beta subunit: CBR4.
Step 19: (3R)-3-Hydroxydodecanoyl-[acyl-carrier protein] => trans-Dodec-2-enoyl-[acp]. (3R)-3-Hydroxydodecanoyl-[acyl-carrier protein] <=> trans-Dodec-2-enoyl-[acp] + H2O (R04965, EC 2.3.1.85, 4.2.1.-). Catalysed by fatty acid synthase, animal type: FASN; 3-hydroxyacyl-thioester dehydratase, animal type: HTD2.
Step 20: trans-Dodec-2-enoyl-[acp] => Dodecanoyl-[acyl-carrier protein]. Dodecanoyl-[acyl-carrier protein] + NADP+ <=> trans-Dodec-2-enoyl-[acp] + NADPH + H+ (R04725, EC 2.3.1.85, 1.3.1.-). Catalysed by fatty acid synthase, animal type: FASN; mitochondrial enoyl-[acyl-carrier protein] reductase / trans-2-enoyl-CoA reductase: MECR.
Step 21: Dodecanoyl-[acyl-carrier protein] + Malonyl-[acyl-carrier protein] => 3-Oxotetradecanoyl-[acp]. Dodecanoyl-[acyl-carrier protein] + Malonyl-[acyl-carrier protein] <=> 3-Oxotetradecanoyl-[acp] + CO2 + Acyl-carrier protein (R04726, EC 2.3.1.179, 2.3.1.85). Catalysed by fatty acid synthase, animal type: FASN; 3-oxoacyl-[acyl-carrier-protein] synthase II: OXSM.
Step 22: 3-Oxotetradecanoyl-[acp] => (3R)-3-Hydroxytetradecanoyl-[acyl-carrier protein]. (3R)-3-Hydroxytetradecanoyl-[acyl-carrier protein] + NADP+ <=> 3-Oxotetradecanoyl-[acp] + NADPH + H+ (R04566, EC 2.3.1.85, 1.1.1.-). Catalysed by fatty acid synthase, animal type: FASN; carbonyl reductase 4 / 3-oxoacyl-[acyl-carrier protein] reductase beta subunit: CBR4.
Step 23: (3R)-3-Hydroxytetradecanoyl-[acyl-carrier protein] => trans-Tetradec-2-enoyl-[acp]. (3R)-3-Hydroxytetradecanoyl-[acyl-carrier protein] <=> trans-Tetradec-2-enoyl-[acp] + H2O (R04568, EC 2.3.1.85, 4.2.1.-). Catalysed by fatty acid synthase, animal type: FASN; 3-hydroxyacyl-thioester dehydratase, animal type: HTD2.
Step 24: trans-Tetradec-2-enoyl-[acp] => Tetradecanoyl-[acp]. Tetradecanoyl-[acp] + NADP+ <=> trans-Tetradec-2-enoyl-[acp] + NADPH + H+ (R04967, EC 2.3.1.85, 1.3.1.-). Catalysed by fatty acid synthase, animal type: FASN; mitochondrial enoyl-[acyl-carrier protein] reductase / trans-2-enoyl-CoA reductase: MECR.
Step 25: Tetradecanoyl-[acp] + Malonyl-[acyl-carrier protein] => 3-Oxohexadecanoyl-[acp]. Tetradecanoyl-[acp] + Malonyl-[acyl-carrier protein] <=> 3-Oxohexadecanoyl-[acp] + CO2 + Acyl-carrier protein (R04968, EC 2.3.1.179, 2.3.1.85). Catalysed by fatty acid synthase, animal type: FASN; 3-oxoacyl-[acyl-carrier-protein] synthase II: OXSM.
Step 26: 3-Oxohexadecanoyl-[acp] => (3R)-3-Hydroxypalmitoyl-[acyl-carrier protein]. (3R)-3-Hydroxypalmitoyl-[acyl-carrier protein] + NADP+ <=> 3-Oxohexadecanoyl-[acp] + NADPH + H+ (R04543, EC 2.3.1.85, 1.1.1.-). Catalysed by fatty acid synthase, animal type: FASN; carbonyl reductase 4 / 3-oxoacyl-[acyl-carrier protein] reductase beta subunit: CBR4.
Step 27: (3R)-3-Hydroxypalmitoyl-[acyl-carrier protein] => trans-Hexadec-2-enoyl-[acp]. (3R)-3-Hydroxypalmitoyl-[acyl-carrier protein] <=> trans-Hexadec-2-enoyl-[acp] + H2O (R04544, EC 2.3.1.85, 4.2.1.-). Catalysed by fatty acid synthase, animal type: FASN; 3-hydroxyacyl-thioester dehydratase, animal type: HTD2.
Step 28: trans-Hexadec-2-enoyl-[acp] => Hexadecanoyl-[acp]. Hexadecanoyl-[acp] + NADP+ <=> trans-Hexadec-2-enoyl-[acp] + NADPH + H+ (R04970, EC 2.3.1.85, 1.3.1.-). Catalysed by fatty acid synthase, animal type: FASN; mitochondrial enoyl-[acyl-carrier protein] reductase / trans-2-enoyl-CoA reductase: MECR.

Reaction sequence 2
Step 1: Palmitoyl-CoA => trans-Hexadec-2-enoyl-CoA. Palmitoyl-CoA + FAD <=> trans-Hexadec-2-enoyl-CoA + FADH2 (R01279, EC 1.3.3.6, 1.3.8.7, 1.3.8.8, 1.3.8.9). Catalysed by acyl-CoA oxidase: ACOX3 (101011880), ACOX1 (101014975); acyl-CoA dehydrogenase: ACADM (101005305); long-chain-acyl-CoA dehydrogenase: ACADL (101024730); very long chain acyl-CoA dehydrogenase: ACADVL (101018882).
Step 2: trans-Hexadec-2-enoyl-CoA <=> (S)-3-Hydroxyhexadecanoyl-CoA. (S)-3-Hydroxyhexadecanoyl-CoA <=> trans-Hexadec-2-enoyl-CoA + H2O (R04738, EC 4.2.1.17). Catalysed by enoyl-CoA hydratase: ECHS1 (101024244); enoyl-CoA hydratase / 3-hydroxyacyl-CoA dehydrogenase / 3,2-trans-enoyl-CoA isomerase: EHHADH (100997048); enoyl-CoA hydratase / long-chain 3-hydroxyacyl-CoA dehydrogenase: HADHA (101014815).
Step 3: (S)-3-Hydroxyhexadecanoyl-CoA <=> 3-Oxopalmitoyl-CoA. (S)-3-Hydroxyhexadecanoyl-CoA + NAD+ <=> 3-Oxopalmitoyl-CoA + NADH + H+ (R04737, EC 1.1.1.211, 1.1.1.35). Catalysed by 3-hydroxyacyl-CoA dehydrogenase: HADH (101018316); enoyl-CoA hydratase / 3-hydroxyacyl-CoA dehydrogenase / 3,2-trans-enoyl-CoA isomerase: EHHADH; enoyl-CoA hydratase / long-chain 3-hydroxyacyl-CoA dehydrogenase: HADHA.
Step 4: 3-Oxopalmitoyl-CoA <=> Tetradecanoyl-CoA + Acetyl-CoA. Tetradecanoyl-CoA + Acetyl-CoA <=> CoA + 3-Oxopalmitoyl-CoA (R03991, EC 2.3.1.16). Catalysed by acetyl-CoA acyltransferase 2: ACAA2 (101012951); acetyl-CoA acyltransferase: 101005262, HADHB (101015521); acetyl-CoA acyltransferase 1: ACAA1 (101006829).
Step 5: Tetradecanoyl-CoA => trans-Tetradec-2-enoyl-CoA. Tetradecanoyl-CoA + FAD <=> trans-Tetradec-2-enoyl-CoA + FADH2 (R03990, EC 1.3.3.6, 1.3.8.7, 1.3.8.8, 1.3.8.9). Catalysed by acyl-CoA oxidase: ACOX3, ACOX1; acyl-CoA dehydrogenase: ACADM; long-chain-acyl-CoA dehydrogenase: ACADL; very long chain acyl-CoA dehydrogenase: ACADVL.
Step 6: trans-Tetradec-2-enoyl-CoA <=> (S)-3-Hydroxytetradecanoyl-CoA. (S)-3-Hydroxytetradecanoyl-CoA <=> trans-Tetradec-2-enoyl-CoA + H2O (R04740, EC 4.2.1.17). Catalysed by enoyl-CoA hydratase: ECHS1; enoyl-CoA hydratase / 3-hydroxyacyl-CoA dehydrogenase / 3,2-trans-enoyl-CoA isomerase: EHHADH; enoyl-CoA hydratase / long-chain 3-hydroxyacyl-CoA dehydrogenase: HADHA.
Step 7: (S)-3-Hydroxytetradecanoyl-CoA <=> 3-Oxotetradecanoyl-CoA. (S)-3-Hydroxytetradecanoyl-CoA + NAD+ <=> 3-Oxotetradecanoyl-CoA + NADH (R04739, EC 1.1.1.211, 1.1.1.35). Catalysed by 3-hydroxyacyl-CoA dehydrogenase: HADH; enoyl-CoA hydratase / 3-hydroxyacyl-CoA dehydrogenase / 3,2-trans-enoyl-CoA isomerase: EHHADH; enoyl-CoA hydratase / long-chain 3-hydroxyacyl-CoA dehydrogenase: HADHA.
Step 8: 3-Oxotetradecanoyl-CoA <=> Lauroyl-CoA + Acetyl-CoA. Lauroyl-CoA + Acetyl-CoA <=> CoA + 3-Oxotetradecanoyl-CoA (R03858, EC 2.3.1.16). Catalysed by acetyl-CoA acyltransferase 2: ACAA2; acetyl-CoA acyltransferase: 101005262, HADHB; acetyl-CoA acyltransferase 1: ACAA1.
Step 9: Lauroyl-CoA => 2-trans-Dodecenoyl-CoA. Lauroyl-CoA + FAD <=> 2-trans-Dodecenoyl-CoA + FADH2 (R03857, EC 1.3.3.6, 1.3.8.7, 1.3.8.8). Catalysed by acyl-CoA oxidase: ACOX3, ACOX1; acyl-CoA dehydrogenase: ACADM; long-chain-acyl-CoA dehydrogenase: ACADL.
Step 10: 2-trans-Dodecenoyl-CoA <=> (S)-3-Hydroxydodecanoyl-CoA. (S)-3-Hydroxydodecanoyl-CoA <=> 2-trans-Dodecenoyl-CoA + H2O (R04170, EC 4.2.1.17). Catalysed by enoyl-CoA hydratase: ECHS1; enoyl-CoA hydratase / 3-hydroxyacyl-CoA dehydrogenase / 3,2-trans-enoyl-CoA isomerase: EHHADH; enoyl-CoA hydratase / long-chain 3-hydroxyacyl-CoA dehydrogenase: HADHA.
Step 11: (S)-3-Hydroxydodecanoyl-CoA <=> 3-Oxododecanoyl-CoA. (S)-3-Hydroxydodecanoyl-CoA + NAD+ <=> 3-Oxododecanoyl-CoA + NADH + H+ (R04741, EC 1.1.1.211, 1.1.1.35). Catalysed by 3-hydroxyacyl-CoA dehydrogenase: HADH; enoyl-CoA hydratase / 3-hydroxyacyl-CoA dehydrogenase / 3,2-trans-enoyl-CoA isomerase: EHHADH; enoyl-CoA hydratase / long-chain 3-hydroxyacyl-CoA dehydrogenase: HADHA.
Step 12: 3-Oxododecanoyl-CoA <=> Decanoyl-CoA + Acetyl-CoA. Decanoyl-CoA + Acetyl-CoA <=> CoA + 3-Oxododecanoyl-CoA (R04742, EC 2.3.1.16). Catalysed by acetyl-CoA acyltransferase 2: ACAA2; acetyl-CoA acyltransferase: 101005262, HADHB; acetyl-CoA acyltransferase 1: ACAA1.
Step 13: Decanoyl-CoA => trans-Dec-2-enoyl-CoA. Decanoyl-CoA + FAD <=> trans-Dec-2-enoyl-CoA + FADH2 (R04754, EC 1.3.3.6, 1.3.8.7, 1.3.8.8). Catalysed by acyl-CoA oxidase: ACOX3, ACOX1; acyl-CoA dehydrogenase: ACADM; long-chain-acyl-CoA dehydrogenase: ACADL.
Step 14: trans-Dec-2-enoyl-CoA <=> (S)-Hydroxydecanoyl-CoA. (S)-Hydroxydecanoyl-CoA <=> trans-Dec-2-enoyl-CoA + H2O (R04744, EC 4.2.1.17). Catalysed by enoyl-CoA hydratase: ECHS1; enoyl-CoA hydratase / 3-hydroxyacyl-CoA dehydrogenase / 3,2-trans-enoyl-CoA isomerase: EHHADH; enoyl-CoA hydratase / long-chain 3-hydroxyacyl-CoA dehydrogenase: HADHA.
Step 15: (S)-Hydroxydecanoyl-CoA <=> 3-Oxodecanoyl-CoA. (S)-Hydroxydecanoyl-CoA + NAD+ <=> 3-Oxodecanoyl-CoA + NADH + H+ (R04743, EC 1.1.1.211, 1.1.1.35). Catalysed by 3-hydroxyacyl-CoA dehydrogenase: HADH; enoyl-CoA hydratase / 3-hydroxyacyl-CoA dehydrogenase / 3,2-trans-enoyl-CoA isomerase: EHHADH; enoyl-CoA hydratase / long-chain 3-hydroxyacyl-CoA dehydrogenase: HADHA.
Step 16: 3-Oxodecanoyl-CoA <=> Octanoyl-CoA + Acetyl-CoA. Octanoyl-CoA + Acetyl-CoA <=> CoA + 3-Oxodecanoyl-CoA (R03778, EC 2.3.1.16). Catalysed by acetyl-CoA acyltransferase 2: ACAA2; acetyl-CoA acyltransferase: 101005262, HADHB; acetyl-CoA acyltransferase 1: ACAA1.
Step 17: Octanoyl-CoA => trans-Oct-2-enoyl-CoA. Octanoyl-CoA + FAD <=> trans-Oct-2-enoyl-CoA + FADH2 (R03777, EC 1.3.3.6, 1.3.8.7, 1.3.8.8). Catalysed by acyl-CoA oxidase: ACOX3, ACOX1; acyl-CoA dehydrogenase: ACADM; long-chain-acyl-CoA dehydrogenase: ACADL.
Step 18: trans-Oct-2-enoyl-CoA <=> (S)-3-Hydroxyoctanoyl-CoA. (S)-3-Hydroxyoctanoyl-CoA <=> trans-Oct-2-enoyl-CoA + H2O (R04746, EC 4.2.1.17). Catalysed by enoyl-CoA hydratase: ECHS1; enoyl-CoA hydratase / 3-hydroxyacyl-CoA dehydrogenase / 3,2-trans-enoyl-CoA isomerase: EHHADH; enoyl-CoA hydratase / long-chain 3-hydroxyacyl-CoA dehydrogenase: HADHA.
Step 19: (S)-3-Hydroxyoctanoyl-CoA <=> 3-Oxooctanoyl-CoA. (S)-3-Hydroxyoctanoyl-CoA + NAD+ <=> 3-Oxooctanoyl-CoA + NADH + H+ (R04745, EC 1.1.1.211, 1.1.1.35). Catalysed by 3-hydroxyacyl-CoA dehydrogenase: HADH; enoyl-CoA hydratase / 3-hydroxyacyl-CoA dehydrogenase / 3,2-trans-enoyl-CoA isomerase: EHHADH; enoyl-CoA hydratase / long-chain 3-hydroxyacyl-CoA dehydrogenase: HADHA.
Step 20: 3-Oxooctanoyl-CoA <=> Hexanoyl-CoA + Acetyl-CoA. Hexanoyl-CoA + Acetyl-CoA <=> CoA + 3-Oxooctanoyl-CoA (R04747, EC 2.3.1.16). Catalysed by acetyl-CoA acyltransferase 2: ACAA2; acetyl-CoA acyltransferase: 101005262, HADHB; acetyl-CoA acyltransferase 1: ACAA1.
Step 21: Hexanoyl-CoA => trans-Hex-2-enoyl-CoA. Hexanoyl-CoA + FAD <=> trans-Hex-2-enoyl-CoA + FADH2 (R04751, EC 1.3.3.6, 1.3.8.1, 1.3.8.5, 1.3.8.7, 1.3.8.8). Catalysed by acyl-CoA oxidase: ACOX3, ACOX1; butyryl-CoA dehydrogenase: ACADS (101013260); acyl-CoA dehydrogenase: ACADM; long-chain-acyl-CoA dehydrogenase: ACADL; short-chain 2-methylacyl-CoA dehydrogenase: ACADSB (101010148).
Step 22: trans-Hex-2-enoyl-CoA <=> (S)-Hydroxyhexanoyl-CoA. (S)-Hydroxyhexanoyl-CoA <=> trans-Hex-2-enoyl-CoA + H2O (R04749, EC 4.2.1.17). Catalysed by enoyl-CoA hydratase: ECHS1; enoyl-CoA hydratase / 3-hydroxyacyl-CoA dehydrogenase / 3,2-trans-enoyl-CoA isomerase: EHHADH; enoyl-CoA hydratase / long-chain 3-hydroxyacyl-CoA dehydrogenase: HADHA.
Step 23: (S)-Hydroxyhexanoyl-CoA <=> 3-Oxohexanoyl-CoA. (S)-Hydroxyhexanoyl-CoA + NAD+ <=> 3-Oxohexanoyl-CoA + NADH + H+ (R04748, EC 1.1.1.211, 1.1.1.35). Catalysed by 3-hydroxyacyl-CoA dehydrogenase: HADH; enoyl-CoA hydratase / 3-hydroxyacyl-CoA dehydrogenase / 3,2-trans-enoyl-CoA isomerase: EHHADH; enoyl-CoA hydratase / long-chain 3-hydroxyacyl-CoA dehydrogenase: HADHA.
Step 24: 3-Oxohexanoyl-CoA <=> Butanoyl-CoA + Acetyl-CoA. Acetyl-CoA + Butanoyl-CoA <=> CoA + 3-Oxohexanoyl-CoA (R01177, EC 2.3.1.16, 2.3.1.9). Catalysed by acetyl-CoA C-acetyltransferase: ACAT2 (101001737), ACAT1 (101019371); acetyl-CoA acyltransferase 2: ACAA2; acetyl-CoA acyltransferase: 101005262, HADHB; acetyl-CoA acyltransferase 1: ACAA1.

This pathway is Fatty acid metabolism - Papio anubis (olive baboon).
KEGG pathway panu01212
Class: Pathway map
